De Novo Triacylglycerol Biosynthesis TG(a-25:0/i-13:0/10:0) (PW165025)

Organism: Bos taurus
Category: Metabolic
Propagated by homology from PW040191

Summary:
A triglyceride (TG, triacylglycerol, TAG, or triacylglyceride) is an ester derived from glycerol and three fatty acids. Triglycerides are the main constituents of body fat in humans and other animals, as well as vegetable fat. They are also present in the blood to enable the bidirectional transference of adipose fat and blood glucose from the liver, and are a major component of human skin oils. (Wikipedia) De novo biosynthesis of triglycerides is also known as the phosphatidic acid pathway, and it is mainly associated with the liver and adipose tissue. All membrane-localized enzymes are coloured dark green in the image. First, dihydroxyacetone phosphate (or glycerone phosphate) from glycolysis is used by the cytosolic enzyme glycerol-3-phosphate dehydrogenase [NAD(+)] to synthesize sn-glycerol 3-phosphate. Second, the mitochondrial outer membrane enzyme glycerol-3-phosphate acyltransferase esterifies an acyl-group to the sn-1 position of sn-glycerol 3-phosphate to form 1-acyl-sn-glycerol 3-phosphate (lysophosphatidic acid or LPA). The next three steps are localized to the endoplasmic reticulum membrane. The enzyme 1-acyl-sn-glycerol-3-phosphate acyltransferase converts LPA into phosphatidic acid (1,2-diacyl-sn-glycerol 3-phosphate) by esterifying an acyl-group to the sn-2 position of the glycerol backbone. Next, magnesium-dependent phosphatidate phosphatase catalyzes the conversion of phosphatidic acid into diacylglycerol. Last, the enzyme diacylglycerol O-acyltransferase synthesizes triacylglycerol from diacylglycerol and a fatty acyl-CoA.

Proteins:
Glycerol-3-phosphate dehydrogenase [NAD(+)], cytoplasmic (GPD1, Q5EA88)

Metabolites:
Anteisopentacosanoyl-CoA; Coenzyme A; Decanoyl-CoA; DG(a-25:0/i-13:0/0:0); Dihydroxyacetone phosphate; Glycerol 3-phosphate; Hydrogen Ion; Isotridecanoyl-CoA; LysoPA(a-25:0/0:0); NAD; NADH; PA(a-25:0/i-13:0); Phosphate; TG(a-25:0/i-13:0/10:0); Water

Reactions among these elements:
1. Dihydroxyacetone phosphate + NADH => Glycerol 3-phosphate + NAD; enzyme: Glycerol-3-phosphate dehydrogenase [NAD(+)], cytoplasmic (GPD1)
2. Anteisopentacosanoyl-CoA + Glycerol 3-phosphate => Coenzyme A + LysoPA(a-25:0/0:0); enzyme: Glycerol-3-phosphate acyltransferase (GNPAT)
3. LysoPA(a-25:0/0:0) + Isotridecanoyl-CoA => Coenzyme A + PA(a-25:0/i-13:0); enzyme: 1-Acyl-sn-glycerol-3-phosphate acyltransferase (AGPAT1)
4. PA(a-25:0/i-13:0) + Water => DG(a-25:0/i-13:0/0:0) + Phosphate; enzyme: Phosphatidate phosphatase
5. DG(a-25:0/i-13:0/0:0) + Decanoyl-CoA => TG(a-25:0/i-13:0/10:0) + Coenzyme A; enzyme: Diacylglycerol O-acyltransferase